# Biosynthesis of secondary metabolites - Isorropodon fossajaponicum endosymbiont (part 1 of 2)
KEGG pathway ifo01110
Organism: Isorropodon fossajaponicum endosymbiont (Prokaryotes > Bacteria > other Gammaproteobacteria > unclassified Gammaproteobacteria)
Projected from a reference pathway through KEGG orthologs, so not all of it need apply to this organism.
Class: Pathway map

[Valine/isoleucine biosynthesis, pyruvate => valine / 2-oxobutanoate => isoleucine (module M00019, complete in this genome)]
(1) Pyruvate <=> (S)-2-Acetolactate. (S)-2-Acetolactate + CO2 <=> 2 Pyruvate (R00226, EC 2.2.1.6). Catalysed by acetolactate synthase I/II/III large subunit: ilvG (CVFO_0439), ilvB (CVFO_0477); acetolactate synthase I/III small subunit: ilvH (CVFO_0440).
(2) (S)-2-Acetolactate <=> 3-Hydroxy-3-methyl-2-oxobutanoic acid (R05071, EC 1.1.1.86). Catalysed by ketol-acid reductoisomerase: ilvC (CVFO_0441).
(3) 3-Hydroxy-3-methyl-2-oxobutanoic acid <=> (R)-2,3-Dihydroxy-3-methylbutanoate. (R)-2,3-Dihydroxy-3-methylbutanoate + NADP+ <=> 3-Hydroxy-3-methyl-2-oxobutanoic acid + NADPH + H+ (R04440, EC 1.1.1.86). Catalysed by ketol-acid reductoisomerase: ilvC.
Alternative to steps 2-3: (S)-2-Acetolactate => (R)-2,3-Dihydroxy-3-methylbutanoate. (R)-2,3-Dihydroxy-3-methylbutanoate + NADP+ <=> (S)-2-Acetolactate + NADPH + H+ (R04439, EC 1.1.1.86). Catalysed by ketol-acid reductoisomerase: ilvC.
(4) (R)-2,3-Dihydroxy-3-methylbutanoate <=> 3-Methyl-2-oxobutanoic acid. (R)-2,3-Dihydroxy-3-methylbutanoate <=> 3-Methyl-2-oxobutanoic acid + H2O (R04441, EC 4.2.1.9). Catalysed by dihydroxy-acid dehydratase: ilvD (CVFO_0861).
(5) 3-Methyl-2-oxobutanoic acid <=> L-Valine. L-Valine + 2-Oxoglutarate <=> 3-Methyl-2-oxobutanoic acid + L-Glutamate (R01214, EC 2.6.1.42). Catalysed by branched-chain amino acid aminotransferase: ilvE (CVFO_0296).
(6) New starting compound: 2-Oxobutanoate <=> (S)-2-Aceto-2-hydroxybutanoate. Pyruvate + 2-Oxobutanoate <=> (S)-2-Aceto-2-hydroxybutanoate + CO2 (R08648, EC 2.2.1.6). Catalysed by acetolactate synthase I/II/III large subunit: ilvG, ilvB; acetolactate synthase I/III small subunit: ilvH.
(7) (S)-2-Aceto-2-hydroxybutanoate <=> (R)-3-Hydroxy-3-methyl-2-oxopentanoate (R05069, EC 1.1.1.86). Catalysed by ketol-acid reductoisomerase: ilvC.
(8) (R)-3-Hydroxy-3-methyl-2-oxopentanoate <=> (R)-2,3-Dihydroxy-3-methylpentanoate. (R)-2,3-Dihydroxy-3-methylpentanoate + NADP+ <=> (R)-3-Hydroxy-3-methyl-2-oxopentanoate + NADPH + H+ (R05068, EC 1.1.1.86). Catalysed by ketol-acid reductoisomerase: ilvC.
(9) (R)-2,3-Dihydroxy-3-methylpentanoate <=> (S)-3-Methyl-2-oxopentanoic acid. (R)-2,3-Dihydroxy-3-methylpentanoate <=> (S)-3-Methyl-2-oxopentanoic acid + H2O (R05070, EC 4.2.1.9). Catalysed by dihydroxy-acid dehydratase: ilvD.
(10) (S)-3-Methyl-2-oxopentanoic acid <=> L-Isoleucine. L-Isoleucine + 2-Oxoglutarate <=> (S)-3-Methyl-2-oxopentanoic acid + L-Glutamate (R02199, EC 2.6.1.42). Catalysed by branched-chain amino acid aminotransferase: ilvE.

[Histidine biosynthesis, PRPP => histidine (module M00026, complete in this genome)]
(1) 5-Phospho-alpha-D-ribose 1-diphosphate <=> 1-(5-Phospho-D-ribosyl)-ATP. 1-(5-Phospho-D-ribosyl)-ATP + Diphosphate <=> ATP + 5-Phospho-alpha-D-ribose 1-diphosphate (R01071, EC 2.4.2.17). Catalysed by ATP phosphoribosyltransferase: hisG (CVFO_0578); ATP phosphoribosyltransferase regulatory subunit: hisZ (CVFO_1095).
(2) 1-(5-Phospho-D-ribosyl)-ATP <=> Phosphoribosyl-AMP. 1-(5-Phospho-D-ribosyl)-ATP + H2O <=> Phosphoribosyl-AMP + Diphosphate (R04035, EC 3.6.1.31). Catalysed by phosphoribosyl-ATP pyrophosphohydrolase: hisE (CVFO_0896).
(3) Phosphoribosyl-AMP <=> 5-(5-Phospho-D-ribosylaminoformimino)-1-(5-phosphoribosyl)-imidazole-4-carboxamide. Phosphoribosyl-AMP + H2O <=> 5-(5-Phospho-D-ribosylaminoformimino)-1-(5-phosphoribosyl)-imidazole-4-carboxamide (R04037, EC 3.5.4.19). Catalysed by phosphoribosyl-AMP cyclohydrolase: hisI (CVFO_0895).
(4) 5-(5-Phospho-D-ribosylaminoformimino)-1-(5-phosphoribosyl)-imidazole-4-carboxamide <=> N-(5'-Phospho-D-1'-ribulosylformimino)-5-amino-1-(5''-phospho-D-ribosyl)-4-imidazolecarboxamide (R04640, EC 5.3.1.16). Catalysed by phosphoribosylformimino-5-aminoimidazole carboxamide ribotide isomerase: hisA (CVFO_1354).
(5) N-(5'-Phospho-D-1'-ribulosylformimino)-5-amino-1-(5''-phospho-D-ribosyl)-4-imidazolecarboxamide <=> D-erythro-1-(Imidazol-4-yl)glycerol 3-phosphate. N-(5'-Phospho-D-1'-ribulosylformimino)-5-amino-1-(5''-phospho-D-ribosyl)-4-imidazolecarboxamide + L-Glutamine <=> D-erythro-1-(Imidazol-4-yl)glycerol 3-phosphate + 1-(5'-Phosphoribosyl)-5-amino-4-imidazolecarboxamide + L-Glutamate (R04558, EC 4.3.2.10). Catalysed by imidazole glycerol-phosphate synthase subunit HisF: CVFO_0762, CVFO_1057; imidazole glycerol-phosphate synthase subunit HisH: hisH (CVFO_0340).
(6) D-erythro-1-(Imidazol-4-yl)glycerol 3-phosphate <=> 3-(Imidazol-4-yl)-2-oxopropyl phosphate. D-erythro-1-(Imidazol-4-yl)glycerol 3-phosphate <=> 3-(Imidazol-4-yl)-2-oxopropyl phosphate + H2O (R03457, EC 4.2.1.19). Catalysed by imidazoleglycerol-phosphate dehydratase: hisB (CVFO_0339).
(7) 3-(Imidazol-4-yl)-2-oxopropyl phosphate <=> L-Histidinol phosphate. L-Histidinol phosphate + 2-Oxoglutarate <=> 3-(Imidazol-4-yl)-2-oxopropyl phosphate + L-Glutamate (R03243, EC 2.6.1.9). Catalysed by histidinol-phosphate aminotransferase: CVFO_0334, CVFO_0547.
(8) L-Histidinol phosphate <=> L-Histidinol. Reaction R03013. No gene is listed for this step.
(9) L-Histidinol <=> L-Histidinal. L-Histidinol + NAD+ <=> L-Histidinal + NADH + H+ (R03012, EC 1.1.1.23). Catalysed by histidinol dehydrogenase: hisD (CVFO_0577).
(10) L-Histidinal <=> L-Histidine. L-Histidinal + H2O + NAD+ <=> L-Histidine + NADH + H+ (R01163, EC 1.1.1.23). Catalysed by histidinol dehydrogenase: hisD.

[Heme biosynthesis, plants and bacteria, glutamate => heme (module M00121, complete in this genome)]
(1) L-Glutamate <=> L-Glutamyl-tRNA(Glu). tRNA(Glu) + L-Glutamate + ATP <=> L-Glutamyl-tRNA(Glu) + Diphosphate + AMP (R05578, EC 6.1.1.17). Catalysed by glutamyl-tRNA synthetase: gltX (CVFO_1026).
(2) L-Glutamyl-tRNA(Glu) <=> (S)-4-Amino-5-oxopentanoate. L-Glutamyl-tRNA(Glu) + NADPH + H+ <=> (S)-4-Amino-5-oxopentanoate + tRNA(Glu) + NADP+ (R04109, EC 1.2.1.70). Catalysed by glutamyl-tRNA reductase: hemA (CVFO_0229).
(3) (S)-4-Amino-5-oxopentanoate <=> 5-Aminolevulinate. 5-Aminolevulinate <=> (S)-4-Amino-5-oxopentanoate (R02272, EC 5.4.3.8). Catalysed by glutamate-1-semialdehyde 2,1-aminomutase: hemL (CVFO_1416).
(4) 5-Aminolevulinate <=> Porphobilinogen. 2 5-Aminolevulinate <=> Porphobilinogen + 2 H2O (R00036, EC 4.2.1.24). Catalysed by porphobilinogen synthase: hemB (CVFO_0872).
(5) Porphobilinogen <=> Hydroxymethylbilane. 4 Porphobilinogen + H2O <=> Hydroxymethylbilane + 4 Ammonia (R00084, EC 2.5.1.61). Catalysed by hydroxymethylbilane synthase: hemC (CVFO_0164).
(6) Hydroxymethylbilane <=> Uroporphyrinogen III. Hydroxymethylbilane <=> Uroporphyrinogen III + H2O (R03165, EC 4.2.1.75). Catalysed by uroporphyrinogen-III synthase: hemD (CVFO_0530).
(7) Uroporphyrinogen III <=> Coproporphyrinogen III. Uroporphyrinogen III <=> Coproporphyrinogen III + 4 CO2 (R03197, EC 4.1.1.37). Catalysed by uroporphyrinogen decarboxylase: hemE (CVFO_1299).
(8) Coproporphyrinogen III <=> Protoporphyrinogen IX. Coproporphyrinogen III + Oxygen <=> Protoporphyrinogen IX + 2 CO2 + 2 H2O (R03220, EC 1.3.3.3). Catalysed by coproporphyrinogen III oxidase: hemF (CVFO_0687).
(9) Protoporphyrinogen IX => Protoporphyrin. Protoporphyrinogen IX + 3 Acceptor <=> Protoporphyrin + 3 Reduced acceptor (R12605, EC 1.3.99.-). Catalysed by protoporphyrinogen IX oxidase: CVFO_0178.
(10) Protoporphyrin <=> Heme. Protoporphyrin + Fe2+ <=> Heme + 2 H+ (R00310, EC 4.98.1.1). Catalysed by protoporphyrin/coproporphyrin ferrochelatase: hemH (CVFO_0843).

[Siroheme biosynthesis, glutamyl-tRNA => siroheme (module M00846, complete in this genome)]
(1) L-Glutamyl-tRNA(Glu) <=> (S)-4-Amino-5-oxopentanoate. Reaction R04109 (hemA), as in step 2 of module M00121.
(2) (S)-4-Amino-5-oxopentanoate <=> 5-Aminolevulinate. Reaction R02272 (hemL), as in step 3 of module M00121.
(3) 5-Aminolevulinate <=> Porphobilinogen. Reaction R00036 (hemB), as in step 4 of module M00121.
(4) Porphobilinogen <=> Hydroxymethylbilane. Reaction R00084 (hemC), as in step 5 of module M00121.
(5) Hydroxymethylbilane <=> Uroporphyrinogen III. Reaction R03165 (hemD), as in step 6 of module M00121.
(6) Uroporphyrinogen III <=> Precorrin 2. 2 S-Adenosyl-L-methionine + Uroporphyrinogen III <=> 2 S-Adenosyl-L-homocysteine + Precorrin 2 (R03194, EC 2.1.1.107). Catalysed by uroporphyrin-III C-methyltransferase / precorrin-2 dehydrogenase / sirohydrochlorin ferrochelatase: cysG (CVFO_0961).
(7) Precorrin 2 <=> Sirohydrochlorin. Precorrin 2 + NAD+ <=> Sirohydrochlorin + NADH + H+ (R03947, EC 1.3.1.76). Catalysed by uroporphyrin-III C-methyltransferase / precorrin-2 dehydrogenase / sirohydrochlorin ferrochelatase: cysG.
(8) Sirohydrochlorin <=> Siroheme. Siroheme + 2 H+ <=> Fe2+ + Sirohydrochlorin (R02864, EC 4.99.1.4). Catalysed by uroporphyrin-III C-methyltransferase / precorrin-2 dehydrogenase / sirohydrochlorin ferrochelatase: cysG.

[Shikimate pathway, phosphoenolpyruvate + erythrose-4P => chorismate (module M00022, complete in this genome)]
(1) Phosphoenolpyruvate + D-Erythrose 4-phosphate <=> 2-Dehydro-3-deoxy-D-arabino-heptonate 7-phosphate. Phosphoenolpyruvate + D-Erythrose 4-phosphate + H2O <=> 2-Dehydro-3-deoxy-D-arabino-heptonate 7-phosphate + Orthophosphate (R01826, EC 2.5.1.54). Catalysed by 3-deoxy-7-phosphoheptulonate synthase: aroG (CVFO_0355).
(2) 2-Dehydro-3-deoxy-D-arabino-heptonate 7-phosphate <=> 3-Dehydroquinate. 2-Dehydro-3-deoxy-D-arabino-heptonate 7-phosphate <=> 3-Dehydroquinate + Orthophosphate (R03083, EC 4.2.3.4). Catalysed by 3-dehydroquinate synthase: aroB (CVFO_1214).
(3) 3-Dehydroquinate <=> 3-Dehydroshikimate. 3-Dehydroquinate <=> 3-Dehydroshikimate + H2O (R03084, EC 4.2.1.10). Catalysed by 3-dehydroquinate dehydratase II: aroQ (CVFO_0274).
(4) 3-Dehydroshikimate <=> Shikimate. Shikimate + NADP+ <=> 3-Dehydroshikimate + NADPH + H+ (R02413, EC 1.1.1.25). Catalysed by shikimate dehydrogenase: aroE (CVFO_0260).
(5) Shikimate <=> Shikimate 3-phosphate. ATP + Shikimate <=> ADP + Shikimate 3-phosphate (R02412, EC 2.7.1.71). Catalysed by shikimate kinase: aroK (CVFO_0297).
(6) Shikimate 3-phosphate <=> 5-O-(1-Carboxyvinyl)-3-phosphoshikimate. Phosphoenolpyruvate + Shikimate 3-phosphate <=> Orthophosphate + 5-O-(1-Carboxyvinyl)-3-phosphoshikimate (R03460, EC 2.5.1.19). Catalysed by 3-phosphoshikimate 1-carboxyvinyltransferase: aroA (CVFO_0549).
(7) 5-O-(1-Carboxyvinyl)-3-phosphoshikimate <=> Chorismate. 5-O-(1-Carboxyvinyl)-3-phosphoshikimate <=> Chorismate + Orthophosphate (R01714, EC 4.2.3.5). Catalysed by chorismate synthase: aroC (CVFO_0250).

[Tryptophan biosynthesis, chorismate => tryptophan (module M00023, complete in this genome)]
(1) Chorismate <=> Anthranilate. Chorismate + Ammonia <=> Anthranilate + Pyruvate + H2O (R00985, EC 4.1.3.27). Catalysed by anthranilate synthase component I: CVFO_0127; anthranilate synthase component II: trpG (CVFO_0096). Alternatively: Chorismate + L-Glutamine <=> Anthranilate + Pyruvate + L-Glutamate (R00986, EC 4.1.3.27). Catalysed by anthranilate synthase component I: CVFO_0127; anthranilate synthase component II: trpG.
(2) Anthranilate <=> N-(5-Phospho-D-ribosyl)anthranilate. N-(5-Phospho-D-ribosyl)anthranilate + Diphosphate <=> Anthranilate + 5-Phospho-alpha-D-ribose 1-diphosphate (R01073, EC 2.4.2.18). Catalysed by anthranilate phosphoribosyltransferase: trpD (CVFO_1247).
(3) N-(5-Phospho-D-ribosyl)anthranilate <=> 1-(2-Carboxyphenylamino)-1-deoxy-D-ribulose 5-phosphate (R03509, EC 5.3.1.24). Catalysed by phosphoribosylanthranilate isomerase: trpF (CVFO_1311).
(4) 1-(2-Carboxyphenylamino)-1-deoxy-D-ribulose 5-phosphate <=> Indoleglycerol phosphate. 1-(2-Carboxyphenylamino)-1-deoxy-D-ribulose 5-phosphate <=> Indoleglycerol phosphate + CO2 + H2O (R03508, EC 4.1.1.48). Catalysed by indole-3-glycerol phosphate synthase: trpC (CVFO_1570).
(5) Indoleglycerol phosphate <=> L-Tryptophan. L-Serine + Indoleglycerol phosphate <=> L-Tryptophan + D-Glyceraldehyde 3-phosphate + H2O (R02722, EC 4.2.1.20). Catalysed by tryptophan synthase alpha chain: trpA (CVFO_1298); tryptophan synthase beta chain: trpB (CVFO_1309).

[Leucine biosynthesis, 2-oxoisovalerate => 2-oxoisocaproate (module M00432, complete in this genome)]
(1) 3-Methyl-2-oxobutanoic acid + Acetyl-CoA <=> alpha-Isopropylmalate. alpha-Isopropylmalate + CoA <=> Acetyl-CoA + 3-Methyl-2-oxobutanoic acid + H2O (R01213, EC 2.3.3.13). Catalysed by 2-isopropylmalate synthase: leuA (CVFO_0443).
(2) alpha-Isopropylmalate <=> (2R,3S)-3-Isopropylmalate. alpha-Isopropylmalate <=> 2-Isopropylmaleate + H2O (R03968, EC 4.2.1.33). Catalysed by 3-isopropylmalate/(R)-2-methylmalate dehydratase large subunit: leuC (CVFO_0740); 3-isopropylmalate/(R)-2-methylmalate dehydratase small subunit: leuD (CVFO_0739). Then: (2R,3S)-3-Isopropylmalate <=> 2-Isopropylmaleate + H2O (R04001, EC 4.2.1.33). Catalysed by 3-isopropylmalate/(R)-2-methylmalate dehydratase large subunit: leuC; 3-isopropylmalate/(R)-2-methylmalate dehydratase small subunit: leuD.
(3) (2R,3S)-3-Isopropylmalate => 4-Methyl-2-oxopentanoate. (2R,3S)-3-Isopropylmalate + NAD+ <=> (2S)-2-Isopropyl-3-oxosuccinate + NADH + H+ (R04426, EC 1.1.1.85). Catalysed by 3-isopropylmalate dehydrogenase: leuB (CVFO_1546). Then: 4-Methyl-2-oxopentanoate + CO2 <=> (2S)-2-Isopropyl-3-oxosuccinate (R01652). Non-enzymatic.

[Riboflavin biosynthesis, plants and bacteria, GTP => riboflavin/FMN/FAD (module M00125, partly present)]
(1) GTP <=> 2,5-Diamino-6-(5-phospho-D-ribosylamino)pyrimidin-4(3H)-one. GTP + 4 H2O <=> Formate + 2,5-Diamino-6-(5-phospho-D-ribosylamino)pyrimidin-4(3H)-one + 2 Orthophosphate (R00425, EC 3.5.4.25). Catalysed by 3,4-dihydroxy 2-butanone 4-phosphate synthase / GTP cyclohydrolase II: ribB (CVFO_1287).
(2) 2,5-Diamino-6-(5-phospho-D-ribosylamino)pyrimidin-4(3H)-one <=> 5-Amino-6-(5'-phosphoribosylamino)uracil. 2,5-Diamino-6-(5-phospho-D-ribosylamino)pyrimidin-4(3H)-one + H2O <=> 5-Amino-6-(5'-phosphoribosylamino)uracil + Ammonia (R03459, EC 3.5.4.26). Catalysed by diaminohydroxyphosphoribosylaminopyrimidine deaminase / 5-amino-6-(5-phosphoribosylamino)uracil reductase: ribD (CVFO_0136).
(3) 5-Amino-6-(5'-phosphoribosylamino)uracil <=> 5-Amino-6-(5'-phospho-D-ribitylamino)uracil. 5-Amino-6-(5'-phospho-D-ribitylamino)uracil + NADP+ <=> 5-Amino-6-(5'-phosphoribosylamino)uracil + NADPH + H+ (R03458, EC 1.1.1.193). Catalysed by diaminohydroxyphosphoribosylaminopyrimidine deaminase / 5-amino-6-(5-phosphoribosylamino)uracil reductase: ribD.
(4) 5-Amino-6-(5'-phospho-D-ribitylamino)uracil <=> 5-Amino-6-(1-D-ribitylamino)uracil. Reaction R07280. No gene is listed for this step.
(5) New starting compound: D-Ribulose 5-phosphate <=> L-3,4-Dihydroxybutan-2-one 4-phosphate. D-Ribulose 5-phosphate <=> L-3,4-Dihydroxybutan-2-one 4-phosphate + Formate (R07281, EC 4.1.99.12). Catalysed by 3,4-dihydroxy 2-butanone 4-phosphate synthase / GTP cyclohydrolase II: ribB.
(6) 5-Amino-6-(1-D-ribitylamino)uracil + L-3,4-Dihydroxybutan-2-one 4-phosphate <=> 6,7-Dimethyl-8-(D-ribityl)lumazine. 5-Amino-6-(1-D-ribitylamino)uracil + L-3,4-Dihydroxybutan-2-one 4-phosphate <=> 6,7-Dimethyl-8-(D-ribityl)lumazine + 2 H2O + Orthophosphate (R04457, EC 2.5.1.78). Catalysed by 6,7-dimethyl-8-ribityllumazine synthase: ribH (CVFO_1288).
(7) 6,7-Dimethyl-8-(D-ribityl)lumazine <=> Riboflavin. 2 6,7-Dimethyl-8-(D-ribityl)lumazine <=> Riboflavin + 5-Amino-6-(1-D-ribitylamino)uracil (R00066, EC 2.5.1.9). Catalysed by riboflavin synthase: ribE (CVFO_1286).
(8) Riboflavin <=> FMN. ATP + Riboflavin <=> ADP + FMN (R00549, EC 2.7.1.26). Catalysed by riboflavin kinase / FMN adenylyltransferase: ribF (CVFO_0289).
(9) FMN <=> FAD. ATP + FMN <=> Diphosphate + FAD (R00161, EC 2.7.7.2). Catalysed by riboflavin kinase / FMN adenylyltransferase: ribF.

[C5 isoprenoid biosynthesis, non-mevalonate pathway (module M00096, partly present)]
(1) D-Glyceraldehyde 3-phosphate + Pyruvate <=> 1-Deoxy-D-xylulose 5-phosphate. Pyruvate + D-Glyceraldehyde 3-phosphate <=> 1-Deoxy-D-xylulose 5-phosphate + CO2 (R05636, EC 2.2.1.7). Catalysed by 1-deoxy-D-xylulose-5-phosphate synthase: dxs (CVFO_0917).
(2) 1-Deoxy-D-xylulose 5-phosphate <=> 2-C-Methyl-D-erythritol 4-phosphate. 2-C-Methyl-D-erythritol 4-phosphate + NADP+ <=> 1-Deoxy-D-xylulose 5-phosphate + NADPH + H+ (R05688, EC 1.1.1.267). Catalysed by 1-deoxy-D-xylulose-5-phosphate reductoisomerase: CVFO_1060.
(3) 2-C-Methyl-D-erythritol 4-phosphate <=> 4-(Cytidine 5'-diphospho)-2-C-methyl-D-erythritol. 2-C-Methyl-D-erythritol 4-phosphate + CTP <=> 4-(Cytidine 5'-diphospho)-2-C-methyl-D-erythritol + Diphosphate (R05633, EC 2.7.7.60). Catalysed by 2-C-methyl-D-erythritol 4-phosphate cytidylyltransferase: ispD (CVFO_0202).
(4) 4-(Cytidine 5'-diphospho)-2-C-methyl-D-erythritol <=> 2-Phospho-4-(cytidine 5'-diphospho)-2-C-methyl-D-erythritol. 4-(Cytidine 5'-diphospho)-2-C-methyl-D-erythritol + ATP <=> 2-Phospho-4-(cytidine 5'-diphospho)-2-C-methyl-D-erythritol + ADP (R05634, EC 2.7.1.148). Catalysed by 4-diphosphocytidyl-2-C-methyl-D-erythritol kinase: ispE (CVFO_1249).
(5) 2-Phospho-4-(cytidine 5'-diphospho)-2-C-methyl-D-erythritol <=> 2-C-Methyl-D-erythritol 2,4-cyclodiphosphate. 2-Phospho-4-(cytidine 5'-diphospho)-2-C-methyl-D-erythritol <=> 2-C-Methyl-D-erythritol 2,4-cyclodiphosphate + CMP (R05637, EC 4.6.1.12). Catalysed by 2-C-methyl-D-erythritol 2,4-cyclodiphosphate synthase: ispF (CVFO_0198).
(6) 2-C-Methyl-D-erythritol 2,4-cyclodiphosphate <=> 1-Hydroxy-2-methyl-2-butenyl 4-diphosphate. 2-C-Methyl-D-erythritol 2,4-cyclodiphosphate + 2 Reduced ferredoxin <=> 1-Hydroxy-2-methyl-2-butenyl 4-diphosphate + H2O + 2 Oxidized ferredoxin (R08689, EC 1.17.7.1). Catalysed by (E)-4-hydroxy-3-methylbut-2-enyl-diphosphate synthase: gcpE (CVFO_0755). Alternatively: 1-Hydroxy-2-methyl-2-butenyl 4-diphosphate + H2O + Oxidized flavodoxin <=> 2-C-Methyl-D-erythritol 2,4-cyclodiphosphate + Reduced flavodoxin (R10859, EC 1.17.7.3). Catalysed by (E)-4-hydroxy-3-methylbut-2-enyl-diphosphate synthase: gcpE.
(7) 1-Hydroxy-2-methyl-2-butenyl 4-diphosphate <=> Isopentenyl diphosphate. 1-Hydroxy-2-methyl-2-butenyl 4-diphosphate + 2 Reduced ferredoxin + 2 H+ <=> Isopentenyl diphosphate + 2 Oxidized ferredoxin + H2O (R05884, EC 1.17.7.4). Catalysed by 4-hydroxy-3-methylbut-2-en-1-yl diphosphate reductase: lytB (CVFO_1295).
(8) Isopentenyl diphosphate <=> Dimethylallyl diphosphate. Reaction R01123. No gene is listed for this step.

[Lysine biosynthesis, DAP aminotransferase pathway, aspartate => lysine (module M00527, partly present)]
(1) L-Aspartate <=> 4-Phospho-L-aspartate. ATP + L-Aspartate <=> ADP + 4-Phospho-L-aspartate (R00480, EC 2.7.2.4). Catalysed by aspartate kinase: lysC (CVFO_0295).
(2) 4-Phospho-L-aspartate <=> L-Aspartate 4-semialdehyde. L-Aspartate 4-semialdehyde + Orthophosphate + NADP+ <=> 4-Phospho-L-aspartate + NADPH + H+ (R02291, EC 1.2.1.11). Catalysed by aspartate-semialdehyde dehydrogenase: asd (CVFO_0337).
(3) L-Aspartate 4-semialdehyde <=> (2S,4S)-4-Hydroxy-2,3,4,5-tetrahydrodipicolinate. L-Aspartate 4-semialdehyde + Pyruvate <=> (2S,4S)-4-Hydroxy-2,3,4,5-tetrahydrodipicolinate + H2O (R10147, EC 4.3.3.7). Catalysed by 4-hydroxy-tetrahydrodipicolinate synthase: dapA (CVFO_0907).
(4) (2S,4S)-4-Hydroxy-2,3,4,5-tetrahydrodipicolinate <=> 2,3,4,5-Tetrahydrodipicolinate. 2,3,4,5-Tetrahydrodipicolinate + NAD+ + H2O <=> (2S,4S)-4-Hydroxy-2,3,4,5-tetrahydrodipicolinate + NADH + H+ (R04198, EC 1.17.1.8). Catalysed by 4-hydroxy-tetrahydrodipicolinate reductase: dapB (CVFO_1575). Alternatively: 2,3,4,5-Tetrahydrodipicolinate + NADP+ + H2O <=> (2S,4S)-4-Hydroxy-2,3,4,5-tetrahydrodipicolinate + NADPH + H+ (R04199, EC 1.17.1.8). Catalysed by 4-hydroxy-tetrahydrodipicolinate reductase: dapB.
(5) 2,3,4,5-Tetrahydrodipicolinate <=> LL-2,6-Diaminoheptanedioate. Reaction R07613. No gene is listed for this step.
(6) LL-2,6-Diaminoheptanedioate <=> meso-2,6-Diaminoheptanedioate (R02735, EC 5.1.1.7). Catalysed by diaminopimelate epimerase: dapF (CVFO_1119).
(7) meso-2,6-Diaminoheptanedioate <=> L-Lysine. meso-2,6-Diaminoheptanedioate <=> L-Lysine + CO2 (R00451, EC 4.1.1.20). Catalysed by diaminopimelate decarboxylase: lysA (CVFO_1256).

[Ubiquinone biosynthesis, prokaryotes, chorismate (+ polyprenyl-PP) => ubiquinol (module M00117, partly present)]
(1) Chorismate <=> 4-Hydroxybenzoate. 4-Hydroxybenzoate + Pyruvate <=> Chorismate (R01302, EC 4.1.3.40). Catalysed by chorismate lyase: ubiC (CVFO_0098).
(2) 4-Hydroxybenzoate + all-trans-Polyprenyl diphosphate <=> 4-Hydroxy-3-polyprenylbenzoate. all-trans-Polyprenyl diphosphate + 4-Hydroxybenzoate <=> 4-Hydroxy-3-polyprenylbenzoate + Diphosphate (R05000, EC 2.5.1.39). Catalysed by 4-hydroxybenzoate polyprenyltransferase: ubiA (CVFO_0375).
(3) 4-Hydroxy-3-polyprenylbenzoate <=> 2-Polyprenylphenol. Reaction R04985. No gene is listed for this step.
(4) 2-Polyprenylphenol <=> 2-Polyprenyl-6-hydroxyphenol. 2-Polyprenylphenol + NADPH + H+ + Oxygen <=> 2-Polyprenyl-6-hydroxyphenol + NADP+ + H2O (R08768, EC 1.14.13.240). Catalysed by 2-polyprenylphenol 6-hydroxylase: ubiF (CVFO_1349).
(5) 2-Polyprenyl-6-hydroxyphenol <=> 2-Polyprenyl-6-methoxyphenol. 2-Polyprenyl-6-hydroxyphenol + S-Adenosyl-L-methionine <=> 2-Polyprenyl-6-methoxyphenol + S-Adenosyl-L-homocysteine (R08769, EC 2.1.1.222). Catalysed by 2-polyprenyl-6-hydroxyphenyl methylase / 3-demethylubiquinone-9 3-methyltransferase: ubiG (CVFO_0569).
(6) 2-Polyprenyl-6-methoxyphenol <=> 2-Methoxy-6-all-trans-polyprenyl-1,4-benzoquinol. Reaction R12658. No gene is listed for this step.
(7) 2-Methoxy-6-all-trans-polyprenyl-1,4-benzoquinol <=> 5-Methoxy-2-methyl-3-(all-trans-polyprenyl)benzene-1,4-diol. S-Adenosyl-L-methionine + 2-Methoxy-6-all-trans-polyprenyl-1,4-benzoquinol <=> S-Adenosyl-L-homocysteine + 5-Methoxy-2-methyl-3-(all-trans-polyprenyl)benzene-1,4-diol (R09737, EC 2.1.1.201). Catalysed by demethylmenaquinone methyltransferase / 2-methoxy-6-polyprenyl-1,4-benzoquinol methylase: ubiE (CVFO_1511).
(8) 5-Methoxy-2-methyl-3-(all-trans-polyprenyl)benzene-1,4-diol <=> 3-Demethylubiquinol. Reaction R12067. No gene is listed for this step.
(9) 3-Demethylubiquinol <=> Ubiquinol. S-Adenosyl-L-methionine + 3-Demethylubiquinol <=> S-Adenosyl-L-homocysteine + Ubiquinol (R12657, EC 2.1.1.64). Catalysed by 2-polyprenyl-6-hydroxyphenyl methylase / 3-demethylubiquinone-9 3-methyltransferase: ubiG.

[Threonine biosynthesis, aspartate => homoserine => threonine (module M00018, partly present)]
(1) L-Aspartate <=> 4-Phospho-L-aspartate. Reaction R00480 (lysC), as in step 1 of module M00527.
(2) 4-Phospho-L-aspartate <=> L-Aspartate 4-semialdehyde. Reaction R02291 (asd), as in step 2 of module M00527.
(3) L-Aspartate 4-semialdehyde <=> L-Homoserine. L-Homoserine + NAD+ <=> L-Aspartate 4-semialdehyde + NADH + H+ (R01773, EC 1.1.1.3). Catalysed by homoserine dehydrogenase: CVFO_0182. Alternatively: L-Homoserine + NADP+ <=> L-Aspartate 4-semialdehyde + NADPH + H+ (R01775, EC 1.1.1.3). Catalysed by homoserine dehydrogenase: CVFO_0182.
(4) L-Homoserine <=> O-Phospho-L-homoserine. Reaction R01771. No gene is listed for this step.
(5) O-Phospho-L-homoserine <=> L-Threonine. O-Phospho-L-homoserine + H2O <=> L-Threonine + Orthophosphate (R01466, EC 4.2.3.1). Catalysed by threonine synthase: thrC (CVFO_0181).

[Ornithine-ammonia cycle (module M00978, partly present)]
(1) Ammonia <=> L-Glutamine. ATP + L-Glutamate + Ammonia <=> ADP + Orthophosphate + L-Glutamine (R00253, EC 6.3.1.2). Catalysed by glutamine synthetase: glnA (CVFO_0689).
(2) L-Glutamine <=> Carbamoyl phosphate. 2 ATP + L-Glutamine + HCO3- + H2O <=> 2 ADP + Orthophosphate + L-Glutamate + Carbamoyl phosphate (R00575, EC 6.3.5.5). Catalysed by carbamoyl-phosphate synthase large subunit: carB (CVFO_0724); carbamoyl-phosphate synthase small subunit: carA (CVFO_0722).
(3) Carbamoyl phosphate <=> L-Citrulline. Carbamoyl phosphate + L-Ornithine <=> Orthophosphate + L-Citrulline (R01398, EC 2.1.3.3). Catalysed by ornithine carbamoyltransferase: argF (CVFO_0446).
(4) L-Citrulline <=> N-(L-Arginino)succinate. ATP + L-Citrulline + L-Aspartate <=> AMP + Diphosphate + N-(L-Arginino)succinate (R01954, EC 6.3.4.5). Catalysed by argininosuccinate synthase: argG (CVFO_0417).
(5) N-(L-Arginino)succinate <=> L-Arginine. N-(L-Arginino)succinate <=> Fumarate + L-Arginine (R01086, EC 4.3.2.1). Catalysed by argininosuccinate lyase: argH (CVFO_0162).
(6) L-Arginine <=> CO2 + Ammonia. Reaction R13308. No gene is listed for this step.

[Pantothenate biosynthesis, valine/L-aspartate => pantothenate (module M00119, partly present)]
(1) L-Valine <=> 3-Methyl-2-oxobutanoic acid. Reaction R01214 (ilvE), as in step 5 of module M00019.
(2) 3-Methyl-2-oxobutanoic acid <=> 2-Dehydropantoate. 5,10-Methylenetetrahydrofolate + 3-Methyl-2-oxobutanoic acid + H2O <=> Tetrahydrofolate + 2-Dehydropantoate (R01226, EC 2.1.2.11). Catalysed by 3-methyl-2-oxobutanoate hydroxymethyltransferase: panB (CVFO_0950).
(3) 2-Dehydropantoate <=> (R)-Pantoate. Reaction R02472. No gene is listed for this step.
(4) New starting compound: L-Aspartate <=> beta-Alanine. L-Aspartate <=> beta-Alanine + CO2 (R00489, EC 4.1.1.11). Catalysed by aspartate 1-decarboxylase: panD (CVFO_0537).
(5) (R)-Pantoate + beta-Alanine <=> Pantothenate. ATP + (R)-Pantoate + beta-Alanine <=> AMP + Diphosphate + Pantothenate (R02473, EC 6.3.2.1). Catalysed by pantoate--beta-alanine ligase: panC (CVFO_0949).

[C10-C20 isoprenoid biosynthesis, bacteria (module M00364, partly present)]
(1) Dimethylallyl diphosphate + Isopentenyl diphosphate <=> Geranyl diphosphate. Dimethylallyl diphosphate + Isopentenyl diphosphate <=> Diphosphate + Geranyl diphosphate (R01658, EC 2.5.1.1). Catalysed by farnesyl diphosphate synthase: ispA (CVFO_0801).
(2) Geranyl diphosphate + Isopentenyl diphosphate <=> trans,trans-Farnesyl diphosphate. Geranyl diphosphate + Isopentenyl diphosphate <=> Diphosphate + trans,trans-Farnesyl diphosphate (R02003, EC 2.5.1.10). Catalysed by farnesyl diphosphate synthase: ispA.
(3) trans,trans-Farnesyl diphosphate + Isopentenyl diphosphate <=> Geranylgeranyl diphosphate. Reaction R02061. No gene is listed for this step.

[Further reactions]
3-Oxo-OPC8-CoA <=> OPC6-CoA. OPC6-CoA + Acetyl-CoA <=> CoA + 3-Oxo-OPC8-CoA (R07891, EC 2.3.1.16). Catalysed by acetyl-CoA acyltransferase: fadA (CVFO_0837).
3-Oxo-OPC6-CoA <=> OPC4-CoA. OPC4-CoA + Acetyl-CoA <=> CoA + 3-Oxo-OPC6-CoA (R07895, EC 2.3.1.16). Catalysed by acetyl-CoA acyltransferase: fadA.
3-Oxo-OPC4-CoA <=> (+)-7-Isojasmonic acid CoA. (+)-7-Isojasmonic acid CoA + Acetyl-CoA <=> CoA + 3-Oxo-OPC4-CoA (R07899, EC 2.3.1.16). Catalysed by acetyl-CoA acyltransferase: fadA.
Acetyl-CoA <=> Acetoacetyl-CoA. 2 Acetyl-CoA <=> CoA + Acetoacetyl-CoA (R00238, EC 2.3.1.16). Catalysed by acetyl-CoA acyltransferase: fadA.
D-Ribulose 1,5-bisphosphate <=> 2-Phosphoglycolate + 3-Phospho-D-glycerate. D-Ribulose 1,5-bisphosphate + Oxygen <=> 3-Phospho-D-glycerate + 2-Phosphoglycolate (R03140, EC 4.1.1.39). Catalysed by ribulose-bisphosphate carboxylase large chain: rbcL (CVFO_0823).
2-Phosphoglycolate <=> Glycolate. 2-Phosphoglycolate + H2O <=> Glycolate + Orthophosphate (R01334, EC 3.1.3.18). Catalysed by phosphoglycolate phosphatase: CVFO_0619.
Glyoxylate + L-Glutamate <=> 2-Oxoglutarate + Glycine. Glycine + 2-Oxoglutarate <=> Glyoxylate + L-Glutamate (R00372, EC 2.6.1.44). Catalysed by alanine-glyoxylate transaminase / serine-glyoxylate transaminase / serine-pyruvate transaminase: CVFO_1454.
